Valine, leucine, and isoleucine metabolism in an organism or community that the file does not name
Subsystem of iHN637_Fructose (FrekMown/chemocobra), a genome-scale metabolic model of an organism or community that the file does not name. It holds 15 reactions and 16 genes.
The model file names no subsystems; reactions are grouped by the subsystem or pathway that their identifiers have in BiGG, VMH, KEGG or MetaCyc, so a group may be only a fragment of its pathway.

reaction | equation | compartment | EC | gene rule | PMID
Acetolactate synthase | H+ + 2 Pyruvate => (S)-2-Acetolactate + CO2 | cytosol | 2.2.1.6 | (CLJU_RS19160 and (CLJU_RS10025 and CLJU_RS10025)) or (CLJU_RS10020 or CLJU_RS11515) | -
Ketol-acid reductoisomerase (2,3-dihydroxy-3-methylbutanoate) | (R)-2,3-Dihydroxy-3-methylbutanoate + NADP+ <=> (S)-2-Acetolactate + H+ + NADPH | cytosol | 1.1.1.383, 1.1.1.86 | CLJU_RS10010 or CLJU_RS10005 or CLJU_RS07505 | -
Dihydroxy-acid dehydratase (2,3-dihydroxy-3-methylbutanoate) | (R)-2,3-Dihydroxy-3-methylbutanoate => 3-Methyl-2-oxobutanoate + H2O | cytosol | 4.2.1.9 | CLJU_RS10015 | -
2-isopropylmalate synthase | 3-Methyl-2-oxobutanoate + Acetyl-CoA + H2O => 3-Carboxy-3-hydroxy-4-methylpentanoate + CoA + H+ | cytosol | 2.3.3.13 | CLJU_RS04460 | -
2-isopropylmalate hydratase | 2-Isopropylmaleate + H2O <=> 3-Carboxy-3-hydroxy-4-methylpentanoate | cytosol | 4.2.1.33 | CLJU_RS04465 and leuD | -
Valine transaminase | 2-Oxoglutarate + L-Valine <=> 3-Methyl-2-oxobutanoate + L-Glutamate | cytosol | 2.6.1.42, 2.6.1.6 | CLJU_RS04310 or CLJU_RS04620 | -
Isoleucine transaminase | 2-Oxoglutarate + L-Isoleucine <=> (S)-3-Methyl-2-oxopentanoate + L-Glutamate | cytosol | 2.6.1.42 | CLJU_RS04310 or CLJU_RS04620 | -
Leucine transaminase | 2-Oxoglutarate + L-Leucine <=> 4-Methyl-2-oxopentanoate + L-Glutamate | cytosol | 2.6.1.42, 2.6.1.6, 2.6.1.67 | CLJU_RS04310 or CLJU_RS04620 | -
3-isopropylmalate dehydrogenase | 3-Carboxy-2-hydroxy-4-methylpentanoate + NAD+ => 3-Carboxy-4-methyl-2-oxopentanoate + H+ + NADH | cytosol | 1.1.1.85 | CLJU_RS19450 or CLJU_RS04475 | -
2-Oxo-4-methyl-3-carboxypentanoate decarboxylation | 3-Carboxy-4-methyl-2-oxopentanoate + H+ => 4-Methyl-2-oxopentanoate + CO2 | cytosol | 1.1.1.85 | - | -
3-isopropylmalate dehydratase | 3-Carboxy-2-hydroxy-4-methylpentanoate <=> 2-Isopropylmaleate + H2O | cytosol | 4.2.1.33 | CLJU_RS04465 and leuD | -
L-threonine deaminase | L-Threonine => 2-Oxobutanoate + Ammonium | cytosol | 4.3.1.19 | CLJU_RS07395 | -
2-aceto-2-hydroxybutanoate synthase | 2-Oxobutanoate + H+ + Pyruvate => (S)-2-Aceto-2-hydroxybutanoate + CO2 | cytosol | 2.2.1.6 | (CLJU_RS10025 and (CLJU_RS10020 or CLJU_RS11515)) or (CLJU_RS19160 and CLJU_RS10025) | -
Ketol-acid reductoisomerase (2-Acetolactate) | (S)-2-Aceto-2-hydroxybutanoate + H+ + NADPH <=> (R)-2,3-Dihydroxy-3-methylpentanoate + NADP+ | cytosol | 1.1.1.86 | CLJU_RS10010 or CLJU_RS10005 or CLJU_RS07505 | -
Dihydroxy-acid dehydratase (2,3-dihydroxy-3-methylpentanoate) | (R)-2,3-Dihydroxy-3-methylpentanoate => (S)-3-Methyl-2-oxopentanoate + H2O | cytosol | 4.2.1.9 | CLJU_RS10015 | -